SRR9274664.asm1 (Gibbons-Lab/2021_microbiome_course_data): Cofactor and Prosthetic Group Metabolism
Organism: an organism or community that the file does not name
19 reactions and 22 genes.
The model file names no subsystems; reactions are grouped by the subsystem or pathway that their identifiers have in BiGG, VMH, KEGG or MetaCyc, so a group may be only a fragment of its pathway.

reaction | equation | compartment | EC | gene rule | PMID
AKP1_2: Alkaline phosphatase (Dihydroneopterin) | 2-Amino-4-hydroxy-6-(erythro-1,2,3-trihydroxypropyl)dihydropteridine triphosphate + 3 H2O -> Dihydroneopterin + 2 H+ + 3 Phosphate | cytosol | - | k141_9_471 | -
GTPCII_1: GTP cyclohydrolase II | GTP + 3 H2O -> 2 5 Diamino 6 hydroxy 4 5 phosphoribosylamino pyrimidine + Formate + 2 H+ + Diphosphate | cytosol | - | k141_9_575 | -
GTPDPK_1: ATP:GTP 3'-diphosphotransferase | ATP + GTP -> AMP + Guanosine 3'-diphosphate 5'-triphosphate + H+ | cytosol | 2.7.6.5 | k141_41_83 | -
NMNHYD_1: Nicotinamide ribonucleotide phosphohydrolase | H2O + NMN -> Phosphate + N Ribosylnicotinamide | cytosol | - | k141_9_530 | -
PNP_1: Purine-nucleoside phosphorylase | Phosphate + N Ribosylnicotinamide <-> Nicotinamide + Alpha-D-Ribose 1-phosphate + H+ | cytosol | - | k141_5_39 | -
NP1_1: Nucleotide phosphatase | Nicotinate D-ribonucleoside + Phosphate <-> Nicotinate + Alpha-D-Ribose 1-phosphate + H+ | cytosol | - | k141_5_39 | -
PANTS_1: Pantothenate synthase | Beta-Alanine + ATP + (R)-Pantoate -> AMP + (R)-Pantothenate + Diphosphate + H+ | cytosol | - | k141_32_137 | -
PNTK_1: Pantothenate kinase | ATP + (R)-Pantothenate -> D-4'-Phosphopantothenate + ADP + H+ | cytosol | - | k141_39_191 | -
PPNCL2_1: Phosphopantothenate-cysteine ligase | D-4'-Phosphopantothenate + CTP + L-Cysteine -> N-((R)-4-Phosphopantothenoyl)-L-cysteine + CMP + Diphosphate + H+ | cytosol | - | k141_44_24 | -
PYDXK_1: Pyridoxal kinase | ATP + Pyridoxal -> ADP + Pyridoxal 5'-phosphate + H+ | cytosol | - | k141_16_370 | -
RBFSa_1: Riboflavin synthase | 4-(1-D-Ribitylamino)-5-aminouracil + 3,4-dihydroxy-2-butanone 4-phosphate -> 6,7-Dimethyl-8-(1-D-ribityl)lumazine + 2 H2O + Phosphate | cytosol | - | k141_32_113 | -
SMIA1: Staphyloferrin A Mediated Iron Acquisition | Fe2+ + Staphyloferrin A <-> Iron bound extracellular staphyloferrin A | extracellular space | - | k141_16_84 | -
SMIB1: Staphyloferrin B Mediated Iron Acquisition | Fe2+ + Staphyloferrin B <-> Iron bound extracellular staphyloferrin B | extracellular space | - | k141_16_84 | -
SPODM_1: Superoxide dismutase | 2 Superoxide anion + 2 H+ -> Hydrogen peroxide + O2 | cytosol | - | k141_13_27 | -
SUCBZL_1: O-succinylbenzoate-CoA ligase | ATP + Coenzyme A + O-Succinylbenzoate -> AMP + Diphosphate + O-Succinylbenzoyl-CoA | cytosol | - | k141_9_146 | -
THIORDXi: Hydrogen peroxide reductase (thioredoxin) | Hydrogen peroxide + Reduced thioredoxin -> 2 H2O + Oxidized thioredoxin | cytosol | 1.11.1.15, 1.11.1.16 | k141_21_15 or k141_28_206 or k141_5_107 or (k141_21_15 and k141_28_206) or (k141_21_15 and k141_54_85) or (k141_28_206 and k141_5_107) or (k141_54_85 and k141_5_107) or (k141_21_15 and k141_28_206 and k141_28_207) | -
GCCa_1: Glycine-cleavage complex | GcvH N6-(lipoyl)lysine + Glycine + H+ -> CO2 + S-Aminomethyldihydrolipoylprotein (gcvH) | cytosol | - | k141_13_111 and k141_9_221 | -
GCCb_1: Glycine cleavage complex | S-Aminomethyldihydrolipoylprotein (gcvH) + 5,6,7,8-Tetrahydrofolate -> Dihydrolipolprotein (gcvH) + 5,10-Methylenetetrahydrofolate + Ammonium | cytosol | - | k141_5_67 and k141_9_221 | -
GCCc_1: Glycine-cleavage complex | Dihydrolipolprotein (gcvH) + Nicotinamide adenine dinucleotide <-> GcvH N6-(lipoyl)lysine + H+ + Nicotinamide adenine dinucleotide - reduced | cytosol | - | k141_16_81 and k141_9_221 | -

Genes: k141_9_471, k141_13_111, k141_9_221, k141_5_67, k141_16_81, k141_9_575, k141_41_83, k141_9_530, k141_5_39, k141_32_137, k141_39_191, k141_44_24, k141_16_370, k141_32_113, k141_16_84, k141_13_27, k141_9_146, k141_21_15, k141_28_206, k141_5_107, k141_54_85, k141_28_207